Cardiolipin Biosynthesis CL(14:0/18:2(9Z,12Z)/20:3(11Z,14Z,17Z)/22:6(4Z,7Z,10Z,13Z,16Z,19Z)) (SMP0275610, PW277406)

Organism: Mus musculus
Category: Metabolite Pathway / Metabolic
Propagated by homology from PW202905

Summary
Cardiolipin (CL) is an important component of the inner mitochondrial membrane where it constitutes about 20% of the total lipid composition. It is essential for the optimal function of numerous enzymes that are involved in mitochondrial energy metabolism (Wikipedia). Cardiolipin biosynthesis occurs mainly in the mitochondria, but there also exists an alternative synthesis route for CDP-diacylglycerol that takes place in the endoplasmic reticulum. This second route may supplement this pathway. All membrane-localized enzymes are coloured dark green in the image. First, dihydroxyacetone phosphate (or glycerone phosphate) from glycolysis is used by the cytosolic enzyme glycerol-3-phosphate dehydrogenase [NAD(+)] to synthesize sn-glycerol 3-phosphate. Second, the mitochondrial outer membrane enzyme glycerol-3-phosphate acyltransferase esterifies an acyl-group to the sn-1 position of sn-glycerol 3-phosphate to form 1-acyl-sn-glycerol 3-phosphate (lysophosphatidic acid or LPA). Third, the enzyme 1-acyl-sn-glycerol-3-phosphate acyltransferase converts LPA into phosphatidic acid (PA or 1,2-diacyl-sn-glycerol 3-phosphate) by esterifying an acyl-group to the sn-2 position of the glycerol backbone. PA is then transferred to the inner mitochondrial membrane to continue cardiolipin synthesis. Fourth, magnesium-dependent phosphatidate cytidylyltransferase catalyzes the conversion of PA into CDP-diacylglycerol. Fifth, CDP-diacylglycerol--glycerol-3-phosphate 3-phosphatidyltransferase synthesizes phosphatidylglycerophosphate (PGP). Sixth, phosphatidylglycerophosphatase and protein-tyrosine phosphatase dephosphorylates PGP to form phosphatidylglycerol (PG). Last, cardiolipin synthase catalyzes the synthesis of cardiolipin by transferring a phosphatidyl group from a second CDP-diacylglycerol to PG. It requires a divalent metal cation cofactor.

Reactions among these elements
1. Dihydroxyacetone phosphate + NADH => Glycerol 3-phosphate + NAD; catalysed by Glycerol-3-phosphate dehydrogenase [NAD(+)], cytoplasmic (Gpd1)
2. CDP-DG(14:0/18:2(9Z,12Z)) + Glycerol 3-phosphate => PGP(14:0/18:2(9Z,12Z)) + Cytidine monophosphate; catalysed by CDP-diacylglycerol--glycerol-3-phosphate 3-phosphatidyltransferase, mitochondrial
3. Tetradecanoyl-CoA  + Glycerol 3-phosphate => Coenzyme A + LysoPA(14:0/0:0); catalysed by Glycerol-3-phosphate acyltransferase (Gpam), glycerol-3-phosphate acyltransferase
4. LysoPA(14:0/0:0) + Linoleoyl-CoA => Coenzyme A + PA(14:0/18:2(9Z,12Z)); catalysed by 1-Acyl-sn-glycerol-3-phosphate acyltransferase epsilon

Proteins
Glycerol-3-phosphate dehydrogenase [NAD(+)], cytoplasmic (Gpd1, P13707); Glycerol-3-phosphate dehydrogenase [NAD(+)], cytoplasmic (Gpd1, Q5DTS5); 1-Acyl-sn-glycerol-3-phosphate acyltransferase epsilon (Agpat5, Q9D1E8); 1-acyl-sn-glycerol-3-phosphate acyltransferase epsilon (Agpat5, Q8CGN6); Phosphatidate cytidylyltransferase 2 (Cds2, Q99L43); Phosphatidate cytidylyltransferase 2 (Cds2, Q6NSU1); CDP-diacylglycerol--glycerol-3-phosphate 3-phosphatidyltransferase, mitochondrial (Pgs1, Q8BHF7); CDP-diacylglycerol--glycerol-3-phosphate 3-phosphatidyltransferase, mitochondrial (Pgs1, Q8R4R7); Phosphatidylglycerophosphatase and protein-tyrosine phosphatase 1 (Ptpmt1, Q66GT5); Phosphatidylglycerophosphatase and protein-tyrosine phosphatase 1 (Ptpmt1, Q9D622); Glycerol-3-phosphate acyltransferase; Cardiolipin synthase

Genes in the diagram
Gpam, Crls1

Metabolites
CDP-DG(14:0/18:2(9Z,12Z)); Coenzyme A; Cytidine monophosphate; Cytidine triphosphate; Dihydroxyacetone phosphate; Glycerol 3-phosphate; Hydrogen Ion; Linoleoyl-CoA; LysoPA(14:0/0:0); NAD; NADH; PA(14:0/18:2(9Z,12Z)); PG(16:0/16:0); PGP(14:0/18:2(9Z,12Z)); Phosphate; Pyrophosphate; Tetradecanoyl-CoA ; Water

References
PMID 3027100, PMID 3755721, PMID 3015943, PMID 1721057, PMID 16682971, PMID 16141072